Pathway: Nucleotide metabolism - Haloferax denitrificans MBLA0123
KEGG pathway hdr01232
Organism: Haloferax denitrificans MBLA0123
Projected from a reference pathway through KEGG orthologs, so not all of it need apply to this organism.
Only part of this genome's gene assignments is listed here.
Class: Pathway map

## Reactions
* dTMP => dTDP. ATP + dTMP <=> ADP + dTDP (R02094, EC 2.7.4.9). Catalysed by dTMP kinase: tmk (ACOZ39_11270).
* IMP => Inosine. IMP + H2O <=> Inosine + Orthophosphate (R01126, EC 3.1.3.5). Catalysed by 5'/3'-nucleotidase: surE (ACOZ39_05670), surE (ACOZ39_17465).
* AMP => Adenosine. AMP + H2O <=> Adenosine + Orthophosphate (R00183, EC 3.1.3.5). Catalysed by 5'/3'-nucleotidase: surE.
* GMP => Guanosine. GMP + H2O <=> Guanosine + Orthophosphate (R01227, EC 3.1.3.5). Catalysed by 5'/3'-nucleotidase: surE.
* Adenine <=> AMP. AMP + Diphosphate <=> Adenine + 5-Phospho-alpha-D-ribose 1-diphosphate (R00190, EC 2.4.2.7). Catalysed by adenine phosphoribosyltransferase: hpt (ACOZ39_04435), hpt (ACOZ39_11055).
* dGMP => Deoxyguanosine. dGMP + H2O <=> Deoxyguanosine + Orthophosphate (R01968, EC 3.1.3.5). Catalysed by 5'/3'-nucleotidase: surE.
* UMP => Uridine. UMP + H2O <=> Uridine + Orthophosphate (R00963, EC 3.1.3.5). Catalysed by 5'/3'-nucleotidase: surE.
* Uridine => UMP. ATP + Uridine <=> ADP + UMP (R00964, EC 2.7.1.48). Catalysed by uridine kinase: udk (ACOZ39_08445).
* Uridine => UMP. GTP + Uridine <=> GDP + UMP (R00968, EC 2.7.1.48). Catalysed by uridine kinase: udk.
* CMP => Cytidine. CMP + H2O <=> Cytidine + Orthophosphate (R00511, EC 3.1.3.5). Catalysed by 5'/3'-nucleotidase: surE.
* Cytidine => CMP. ATP + Cytidine <=> ADP + CMP (R00513, EC 2.7.1.48). Catalysed by uridine kinase: udk.
* Cytidine => CMP. GTP + Cytidine <=> GDP + CMP (R00517, EC 2.7.1.48). Catalysed by uridine kinase: udk.
* Cytidine => Uridine. Cytidine + H2O <=> Uridine + Ammonia (R01878, EC 3.5.4.5). Catalysed by cytidine deaminase: cdd (ACOZ39_07045).
* dUMP => dUDP. ATP + dUMP <=> ADP + dUDP (R02098, EC 2.7.4.9). Catalysed by dTMP kinase: tmk.
* dUMP => Deoxyuridine. dUMP + H2O <=> Deoxyuridine + Orthophosphate (R02102, EC 3.1.3.5). Catalysed by 5'/3'-nucleotidase: surE.
* dCMP => Deoxycytidine. dCMP + H2O <=> Deoxycytidine + Orthophosphate (R01664, EC 3.1.3.5). Catalysed by 5'/3'-nucleotidase: surE.
* Deoxycytidine => Deoxyuridine. Deoxycytidine + H2O <=> Deoxyuridine + Ammonia (R02485, EC 3.5.4.5). Catalysed by cytidine deaminase: cdd.
* dCTP => dUTP. dCTP + H2O <=> dUTP + Ammonia (R02325, EC 3.5.4.13). Catalysed by dCTP deaminase: dcd (ACOZ39_02285).
* dTMP => Thymidine. dTMP + H2O <=> Thymidine + Orthophosphate (R01569, EC 3.1.3.5). Catalysed by 5'/3'-nucleotidase: surE.
* Xanthosine 5'-phosphate => Xanthosine. Xanthosine 5'-phosphate + H2O <=> Xanthosine + Orthophosphate (R02719, EC 3.1.3.5). Catalysed by 5'/3'-nucleotidase: surE.
* 2'-Deoxyinosine 5'-phosphate => Deoxyinosine. 2'-Deoxyinosine 5'-phosphate + H2O <=> Deoxyinosine + Orthophosphate (R12958, EC 3.1.3.5). Catalysed by 5'/3'-nucleotidase: surE.
* dAMP => Deoxyadenosine. dAMP + H2O <=> Deoxyadenosine + Orthophosphate (R02088, EC 3.1.3.5). Catalysed by 5'/3'-nucleotidase: surE.
